Thiamine metabolism in Lactobacillus amylolyticus DSM 11664
Subsystem of Lactobacillus amylolyticus DSM 11664 (Tjmoutinho/Lactobacillus), a genome-scale metabolic model of Lactobacillus amylolyticus DSM 11664. It holds 6 reactions and 5 genes.
The model file names no subsystems; reactions are grouped by the subsystem or pathway that their identifiers have in BiGG, VMH, KEGG or MetaCyc, so a group may be only a fragment of its pathway.

reaction | equation | compartment | EC | gene rule | PMID
ATP:thiamine diphosphotransferase | ATP + Thiamin ⇌ AMP + TPP + H+ | cytosol | 2.7.6.2 | 585524_._9_._peg_._957 | -
ATP:thiamin-phosphate phosphotransferase | ATP + H+ + Thiamine phosphate ⇌ ADP + TPP | cytosol | 2.7.4.16 | 585524_._9_._peg_._1542 | -
Thiamin hydrolase | H2O + Thiamin → H+ + Toxopyrimidine + 4-Methyl-5--2-hydroxyethyl-thiazole | cytosol | 3.5.99.2 | 585524_._9_._peg_._565 | -
ATP:4-amino-5-hydroxymethyl-2-methylpyrimidine 5-phosphotransferase | ATP + Toxopyrimidine ⇌ ADP + H+ + 4-Amino-5-phosphomethyl-2-methylpyrimidine | cytosol | 2.7.1.49 | 585524_._9_._peg_._1172 | -
ATP:4-amino-2-methyl-5-phosphomethylpyrimidine phosphotransferase | ATP + H+ + 4-Amino-5-phosphomethyl-2-methylpyrimidine ⇌ ADP + 4-Amino-2-methyl-5-diphosphomethylpyrimidine | cytosol | 2.7.4.7 | 585524_._9_._peg_._1172 | -
1-Deoxy-D-xylulose-5-phosphate pyruvate-lyase (carboxylating) | Pyruvate + H+ + Glyceraldehyde3-phosphate → CO2 + 1-deoxy-D-xylulose5-phosphate | cytosol | 2.2.1.7 | 585524_._9_._peg_._416 | -